partial TCA cycle (obligate autotrophs) in an organism or community that the file does not name
Subsystem of MAG1 (Sahak212/metabolic_models), a genome-scale metabolic model of an organism or community that the file does not name. It holds 14 reactions and 4 genes.

1. phosphate:oxaloacetate carboxy-lyase (adding phosphate;phosphoenolpyruvate-forming) (rxn00251_c0), EC 4.1.1.31
   CO2 + H2O + Phosphoenolpyruvate → H+ + Phosphate + Oxaloacetate  (cytosol)
   Genes: gnl_Prokka_MAG1_2_87019_85568

2. citrate hydroxymutase (rxn00973_c0), EC 4.2.1.3, 4.2.1.4
   Citrate ⇌ Isocitrate  (cytosol)
   Genes: gnl_Prokka_MAG1_2_406940_408097

3. isocitrate hydro-lyase (cis-aconitate-forming) (rxn01388_c0), EC 4.2.1.3, 4.2.1.4
   Isocitrate ⇌ H2O + cis-Aconitate  (cytosol)
   Genes: gnl_Prokka_MAG1_2_406940_408097

4. citrate hydro-lyase (cis-aconitate-forming) (rxn00974_c0), EC 4.2.1.3, 4.2.1.4
   Citrate ⇌ H2O + cis-Aconitate  (cytosol)
   Genes: gnl_Prokka_MAG1_2_406940_408097

5. isocitrate hydro-lyase (cis-aconitate-forming) (rxn15280_c0), EC 4.2.1.3, 4.2.1.4
   D-threo-Isocitric acid ⇌ H2O + cis-Aconitate  (cytosol)
   Genes: gnl_Prokka_MAG1_2_406940_408097

6. isocitrate hydro-lyase (cis-aconitate-forming) (rxn15281_c0), EC 4.2.1.3, 4.2.1.4
   D-erythro-Isocitric acid ⇌ H2O + cis-Aconitate  (cytosol)
   Genes: gnl_Prokka_MAG1_2_406940_408097

7. citrate hydroxymutase (rxn15171_c0), EC 4.2.1.3, 4.2.1.4
   Citrate ⇌ D-threo-Isocitric acid  (cytosol)
   Genes: gnl_Prokka_MAG1_2_406940_408097

8. citrate hydroxymutase (rxn15172_c0), EC 4.2.1.3, 4.2.1.4
   Citrate ⇌ D-erythro-Isocitric acid  (cytosol)
   Genes: gnl_Prokka_MAG1_2_406940_408097

9. fumarate reductase (rxn08527_c0), EC 1.3.5.1
   Fumarate + Menaquinol 8 → Succinate + Menaquinone 8  (cytosol)
   Genes: gnl_Prokka_MAG1_2_692695_694221 and gnl_Prokka_MAG1_2_694326_695744

10. fumarate reductase complex (i.e. FRD, involved in anaerobic respiration, repressed in aerobic respiration) (rxn09272_c0), EC 1.3.5.1
   Succinate + Ubiquinone-8 → Fumarate + Ubiquinol-8  (cytosol)
   Genes: gnl_Prokka_MAG1_2_692695_694221 and gnl_Prokka_MAG1_2_694326_695744

11. fumarate reductase (rxn08528_c0), EC 1.3.5.1
   Fumarate + 2-Demethylmenaquinol 8 → Succinate + 2-Demethylmenaquinone 8  (cytosol)
   Genes: gnl_Prokka_MAG1_2_692695_694221 and gnl_Prokka_MAG1_2_694326_695744

12. Succinic dehydrogenase (rxn09417_c0), EC 1.3.5.1
   Succinate + Ubiquinone-6 → Fumarate + Ubiquinol-6  (cytosol)
   Genes: gnl_Prokka_MAG1_2_692695_694221 and gnl_Prokka_MAG1_2_694326_695744

13. succinate dehydrogenase (menaquinol 7:0 proton) (rxn13706_c0), EC 1.3.5.1
   Fumarate [cytosol] + mql7 [extracellular space] ⇌ Succinate [cytosol] + Menaquinone 7 [extracellular space]
   Genes: gnl_Prokka_MAG1_2_692695_694221 and gnl_Prokka_MAG1_2_694326_695744

14. succinate dehydrogenase (methylmenaquinol 7: 0proton) (rxn13707_c0), EC 1.3.5.1
   Fumarate [cytosol] + methymenaquinol 7 [extracellular space] → Succinate [cytosol] + methylmenaquinone 7 [extracellular space]
   Genes: gnl_Prokka_MAG1_2_692695_694221 and gnl_Prokka_MAG1_2_694326_695744

Genes: gnl_Prokka_MAG1_2_87019_85568, gnl_Prokka_MAG1_2_406940_408097, gnl_Prokka_MAG1_2_692695_694221, gnl_Prokka_MAG1_2_694326_695744